One subsystem of Clostridium_innocuum_HFG2 (aitorres2/Analysis-of-Metabolic-Interactions-in-a-Synthetic-Consortium-Including-Butyrogenic-Gut-Microbes), a genome-scale metabolic model of [Clostridium] innocuum: 5 reactions and 5 genes.

- 2 Acetyl-CoA ⇌ CoA + Acetoacetyl-CoA in the cytosol. Acetyl-CoA:acetyl-CoA C-acetyltransferase (EC 2.3.1.16, 2.3.1.9), encoded by contig_5_39092_40297 or contig_5_40509_41696.
- Isopentenyldiphosphate ⇌ DMAPP in the cytosol. Isopentenyl-diphosphate delta3-delta2-isomerase (EC 5.3.3.2), no gene assigned.
- Acetyl-CoA + Butyryl-CoA ⇌ CoA + 3-Oxohexanoyl-CoA in the cytosol. butanoyl-CoA:acetyl-CoA C-butanoyltransferase (EC 2.3.1.9, 2.3.1.16), encoded by contig_5_40512_41693 or contig_5_39095_40291.
- 2 H+ + 2 NADPH + HMG-CoA → 2 NADP + CoA + Mevalonic acid in the cytosol. (R)-Mevalonate:NADP+ oxidoreductase (CoA acylating) (EC 1.1.1.34), encoded by contig_5_39092_40294 or contig_5_40512_41693.
- Isopentenyl phosphate ⇌ DMAP in the cytosol. Isopentenyl phosphate isomerase (EC 5.3.3.2), no gene assigned.

Subsystem: isoprene biosynthesis II (engineered)